Pentose and glucuronate interconversions in Escherichia coli EC1862
Subsystem of AGORA2 Escherichia coli EC1862, a genome-scale metabolic model of Escherichia coli EC1862, version 2.01. It holds 27 reactions and 42 genes.

reaction | equation | compartment | EC | gene rule | PMID
A5PISO: arabinose-5-phosphate isomerase | D-ribulose 5-phosphate(2-) <=> D-Arabinose 5-phosphate | cytosol | 5.3.1.13 | BE33_RS06500 or BE33_RS08285 | -
ABTLOR: L-Arabitol:NAD+ 1-oxidoreductase | L-arabinitol + NAD+ <=> L-arabinose + H+ + NADH | cytosol | - | WP_001186359.1 | -
ABTOXy: L-arabinitol:NADP oxidoreductase | L-arabinitol + NADP+ <=> L-arabinose + H+ + NADPH | cytosol | 1.1.1.21 | WP_001186359.1 | -
ARAI: L-arabinose isomerase | L-arabinose <=> L-Ribulose | cytosol | 5.3.1.4 | (BE33_RS24755 or WP_000151715.1) or (WP_001170658.1 or BE33_RS15345 or BE33_RS12670) | -
ALTRH: altronate hydrolase | D-Altronate => 2-Dehydro-3-deoxy-D-gluconate + H2O | cytosol | 4.2.1.7 | BE33_RS07010 or WP_001199352.1 | -
DDGLK: 2-dehydro-3-deoxygluconokinase | 2-Dehydro-3-deoxy-D-gluconate + ATP => 2-Dehydro-3-deoxy-D-gluconate 6-phosphate + ADP + H+ | cytosol | 2.7.1.178, 2.7.1.45 | BE33_RS04875 | -
DGC3D2: 2-deoxy-D-gluconate 3-dehydrogenase | 2-Dehydro-3-deoxy-D-gluconate + NAD+ <=> 2,5-Diketo-3-deoxy-D-gluconate + H+ + NADH | cytosol | - | BE33_RS08290 or WP_000603526.1 | -
DOGDH: 2-deoxy-D-gluconate 3-dehydrogenase | 2-Deoxy-D-gluconate + NAD+ <=> 3-Dehydro-2-deoxy-D-gluconate + H+ + NADH | cytosol | - | WP_000603526.1 or BE33_RS08290 | -
DRIBI: D ribose aldose ketose isomerase | D-ribose <=> D-ribulose | cytosol | - | BE33_RS16980 | -
GLACOR: L-Galactono-1,4-lactone:oxygen 3-oxidoreductase | L-Galactono-1,4-lactone + O2 <=> L-ascorbate + Hydrogen peroxide + H+ | cytosol | - | WP_000853959.1 | -
GLHAH: D-Galactono-1,4-lactone hydroxyacylhydrolase | gamma-D-Galactonolactone + H2O <=> D-Galactonate + H+ | cytosol | - | WP_000635546.1 | -
GLRNTPT: ATP:D-galacturonate 1-phosphotransferase | ATP + D-Galacturonate <=> ADP + D-Galacturonate 1-phosphate | cytosol | - | WP_001295424.1 | -
GUI1: glucuronate isomerase (D-glucuronate) | D-glucuronate <=> D-Fructuronate | cytosol | 5.3.1.12 | BE33_RS07005 or WP_000187445.1 | -
MANAO: Mannonate oxidoreductase | D-Mannonate + NAD+ <=> D-Fructuronate + H+ + NADH | cytosol | 1.1.1.57 | (BE33_RS00800 or BE33_RS15825) or WP_000208194.1 | -
GUI2: glucuronate isomerase (D-galacturonate) | D-Galacturonate <=> D-Tagaturonate | cytosol | 5.3.1.12 | BE33_RS07005 or WP_000187445.1 | -
TAGURr: tagaturonate reductase | D-Altronate + NAD+ <=> H+ + NADH + D-Tagaturonate | cytosol | 1.1.1.58 | BE33_RS15945 or WP_000854633.1 | -
KG6PDC: 3-keto-L-gulonate 6-phosphate decarboxylase | 3-keto-L-gulonate-6-phosphate + H+ => CO2 + L-Xylulose 5-phosphate | cytosol | 4.1.1.85 | BE33_RS01300 | -
RB5PE: L-ribulose-5-phosphate 3-epimerase | L-Ribulose 5-phosphate <=> L-Xylulose 5-phosphate | cytosol | 5.1.3.22, 5.-.-.- | 1005547.3.4052_38.peg | -
LCARR: lacaldehyde reductase (R-propane-1,2-diol forming) | H+ + (R)-lactaldehyde + NADH <=> (R)-propane-1,2-diol + NAD+ | cytosol | 1.1.1.77 | BE33_RS08505 or WP_000013588.1 | -
LCARRy: Lacaldehyde reductase (R-propane-1,2-diol forming), NADPH | H+ + (R)-lactaldehyde + NADPH <=> (R)-propane-1,2-diol + NADP+ | cytosol | 1.1.1.21 | WP_001186359.1 | -
MNNH: D-mannonate hydrolyase | D-Mannonate => 2-Dehydro-3-deoxy-D-gluconate + H2O | cytosol | 4.2.1.8 | WP_000438581.1 or BE33_RS00805 | -
PRKIN: ATP:D-ribulose-5-phosphate 1-phosphotransferase | ATP + D-ribulose 5-phosphate(2-) <=> ADP + H+ + D-Ribulose 1,5-bisphosphate | cytosol | 2.7.1.19 | WP_001274677.1 or BE33_RS00450 | -
RBP4E: L-ribulose-phosphate 4-epimerase | L-Ribulose 5-phosphate <=> D-xylulose 5-phosphate(2-) | cytosol | 5.1.3.4 | WP_000888654.1 or BE33_RS24760 | -
RMK2: Rhamnulokinase | ATP + L-xylulose <=> ADP + H+ + L-Xylulose 1-phosphate | cytosol | 2.7.1.5 | BE33_RS02840 or WP_000144081.1 | -
UDPG46HL: UDP-glucose 4,6-hydro-lyase (UDP-4-dehydro-6-deoxy-D-glucose-forming) | UDPglucose <=> H2O + UDP-4-dehydro-6-deoxy-D-glucose | cytosol | - | BE33_RS00805 or WP_000438581.1 | -
UDPGDr: UDPglucoseNAD+ oxidoreductase | H2O + 2 NAD+ + UDPglucose <=> 3 H+ + 2 NADH + UDP-D-glucuronate | cytosol | 1.1.1.22 | BE33_RS12740 or WP_000704871.1 | -
XYLI1: xylose isomerase | aldehydo-D-xylose <=> D-xylulose | cytosol | 5.3.1.5 | (WP_001149589.1 or BE33_RS04640) or (WP_000789986.1 or BE33_RS02220) | -